Pyrimidine synthesis in Homo sapiens
Subsystem of SYN (opencobra/COBRA.papers), a genome-scale metabolic model of Homo sapiens. It holds 13 reactions and 11 genes.

- Ubiquinone-10 [mitochondrion] + (S)-Dihydroorotate [cytosol] -> Ubiquinol-10 [mitochondrion] + Orotate [cytosol]. Dihydoorotic Acid Dehydrogenase (Quinone 10) (EC 1.3.3.1), encoded by DHODH. PMID 10727948, 9693067. _06-15-05 - EC 1.3.3.1 IT based on Bader et al, 1998, Prot. Expr. Purif,., 13,414-422  (I guess it is ubiquinone but i am not sure ) (needs FMN as cofactor) v(enzyme is located in inner-membrane of mitochondria, reaction take place in cytosol (Fig. 8 Rawls et al PMID: 10727948 )
- Diphosphate + Orotidine 5'-Phosphate <-> Orotate + 5-Phospho-Alpha-D-Ribose 1-Diphosphate in the cytosol. Orotate Phosphoribosyltransferase (EC 2.4.2.10), encoded by UMPS. PMID 3279416, 6574608, 6893554, 9042911.
- Uracil + 5-Phospho-Alpha-D-Ribose 1-Diphosphate -> Diphosphate + Uridine-5'-Monophosphate in the cytosol. Uracil Phosphoribosyltransferase (EC 2.4.2.9), encoded by UPRT.
- Deoxyadenosine Triphosphate + Deoxythymidine-5'-Phosphate <-> Deoxyadenosine Diphosphate + Deoxythymidine-5'-Diphosphate in the mitochondrion. DTMP Kinase (EC 2.7.4.9), no gene assigned. PMID 8024690.
- Deoxyadenosine Triphosphate + Deoxythymidine-5'-Diphosphate <-> Deoxyadenosine Diphosphate + Deoxythymidine-5'-Triphosphate in the cytosol. Nucleoside-Diphosphate Kinase (EC 2.7.4.6), no gene assigned. PMID 3026468.
- H+ + Phosphoenolpyruvate + Deoxythymidine-5'-Diphosphate <-> Pyruvate + Deoxythymidine-5'-Triphosphate in the cytosol. Pyruvate Kinase (EC 2.7.1.40), encoded by PKM. PMID 10585400, 8967971.
- Deoxyguanosine-5'-Triphosphate + Deoxyuridine <-> H+ + Deoxyguanosine-5'-Diphosphate + Deoxyuridine-5'-Monophosphate in the mitochondrion. Thymidine Kinase (EC 2.7.1.21), encoded by TK2. PMID 11812127.
- H2O + 2 ATP + Bicarbonate + L-Glutamine -> 2 H+ + 2 ADP + Orthophosphate + L-Glutamate + Carbamoyl Phosphate in the cytosol. Carbamoyl-Phosphate Synthase (Glutamine-Hydrolysing) (EC 6.3.5.5), encoded by CAD.
- L-Aspartate + Carbamoyl Phosphate <-> H+ + Orthophosphate + N-Carbamoyl-L-Aspartate in the cytosol. Aspartate Carbamoyltransferase (Reversible) (EC 2.1.3.2), encoded by CAD. PMID 2565865, 8619816.
- H2O + (S)-Dihydroorotate <-> H+ + N-Carbamoyl-L-Aspartate in the cytosol. Dihydroorotase (EC 3.5.2.3), encoded by CAD. PMID 2565865, 8619816.
- H+ + Orotidine 5'-Phosphate -> CO2 + Uridine-5'-Monophosphate in the cytosol. Orotidine-5'-Phosphate Decarboxylase (EC 4.1.1.23), encoded by UMPS. PMID 3279416, 6574608, 6893554, 9042911.
- GTP + Cytidine -> H+ + GDP + Cytidine 5'-Monophosphate in the cytosol. HMR_4182 (EC 2.7.1.-), encoded by FAM20B or FN3KRP or NOL9 or FN3K or FGGY.
- H2O + H+ + Deoxycytidine-5'-Triphosphate -> Ammonium + Deoxyuridine-5'-Triphosphate in the cytosol. DCTP Deaminase (EC 3.5.4.13), no gene assigned.